One subsystem of Lactobacillus casei T71499 (Tjmoutinho/Lactobacillus), a genome-scale metabolic model of Lacticaseibacillus casei T71499: 4 reactions and 4 genes.
The model file names no subsystems; reactions are grouped by the subsystem or pathway that their identifiers have in BiGG, VMH, KEGG or MetaCyc, so a group may be only a fragment of its pathway.

1. 1D-myo-Inositol 3-phosphate phosphohydrolase, EC 3.1.3.25
   H2O + Inositol 3-phosphate → Phosphate + L-Inositol  (cytosol)
   Genes: 1051658_._3_._peg_._1349

2. myo-Inositol:NAD+ 2-oxidoreductase, EC 1.1.1.18
   NAD + L-Inositol ⇌ NADH + H+ + 2-Inosose  (cytosol)
   Genes: 1051658_._3_._peg_._240

3. ATP:streptomycin 6-phosphotransferase, EC 2.7.1.72
   ATP + Streptomycin ⇌ ADP + Streptomycin 6-phosphate  (cytosol)
   Genes: 1051658_._3_._peg_._1239

4. ATP:D-glucose 6-phosphotransferase, EC 2.7.1.1, 2.7.1.2
   ATP + D-Glucose ⇌ ADP + H+ + D-glucose-6-phosphate  (cytosol)
   Genes: 1051658_._3_._peg_._1743

Genes: 1051658_._3_._peg_._240, 1051658_._3_._peg_._1349, 1051658_._3_._peg_._1239, 1051658_._3_._peg_._1743

Subsystem: Streptomycin biosynthesis